Pentose and glucuronate interconversions in an organism or community that the file does not name
Subsystem of HOT1A3_Union_nogap_model_SEED_model (wosnat/HOT1A3-model), a genome-scale metabolic model of an organism or community that the file does not name. It holds 17 reactions and 16 genes.
The model file names no subsystems; reactions are grouped by the subsystem or pathway that their identifiers have in BiGG, VMH, KEGG or MetaCyc, so a group may be only a fragment of its pathway.

reaction | equation | compartment | EC | gene rule | PMID
rxn03043_c0: 5-Dehydro-4-deoxy-D-glucuronate ketol-isomerase | 5-Dehydro-4-deoxy-D-glucuronate <-> 2,5-Diketo-3-deoxy-D-gluconate | cytosol_0 | 5.3.1.17 | ACZ81_RS11850 | -
rxn01124_c0: 2-Dehydro-3-deoxy-D-gluconate:NAD+ 5-oxidoreductase | NAD + 2-keto-3-deoxygluconate <-> NADH + H+ + 2,5-Diketo-3-deoxy-D-gluconate | cytosol_0 | 1.1.1.125, 1.1.1.127 | ACZ81_RS11845 | -
rxn00213_c0: UTP:alpha-D-glucose-1-phosphate uridylyltransferase | UTP + Glucose-1-phosphate -> PPi + UDP-glucose | cytosol_0 | 2.7.7.9 | ACZ81_RS04730 | -
rxn00211_c0: UDP glucose NAD plus 6 oxidoreductase | H2O + 2 NAD + UDP-glucose <-> 2 NADH + 3 H+ + UDPglucuronate | cytosol_0 | 1.1.1.22 | ACZ81_RS17035 | -
rxn01457_c0: D Galacturonate aldose ketose isomerase | D-Galacturonate <-> D-Tagaturonate | cytosol_0 | 5.3.1.12 | ACZ81_RS11880 | -
rxn15293_c0: D-Galacturonate aldose-ketose-isomerase | galacturonate <-> D-Tagaturonate | cytosol_0 | 5.3.1.12 | ACZ81_RS11880 | -
rxn02321_c0: L-ribulose-5-phosphate 3-epimerase | L-ribulose-5-phosphate <-> L-Xylulose 5-phosphate | cytosol_0 | 5.-.-.-, 5.1.3.1, 5.1.3.22 | ACZ81_RS01925 or ACZ81_RS00965 | -
rxn01122_c0: D altronate hydro lyase 2 dehydro 3 deoxy D gluconate forming | D-Altronate -> H2O + 2-keto-3-deoxygluconate | cytosol_0 | 4.2.1.7 | ACZ81_RS11875 | -
rxn01043_c0: Xylitol:NADP+ oxidoreductase | NADP + Xylitol <-> NADPH + H+ + Xylose | cytosol_0 | 1.1.1.21, 1.1.1.307 | ACZ81_RS18510 | -
rxn01044_c0: D xylose aldose ketose isomerase | Xylose <-> D-Lyxulose | cytosol_0 | 5.3.1.5 | ACZ81_RS15045 | -
rxn01775_c0: D-Mannonate:NAD+ 5-oxidoreductase | NAD + D-Mannonate <-> NADH + H+ + D-Fructuronate | cytosol_0 | 1.1.1.57 | ACZ81_RS08695 or ACZ81_RS11885 | -
rxn01080_c0: D glucuronate aldose ketose isomerase | Glucuronate <-> D-Fructuronate | cytosol_0 | 5.3.1.12 | ACZ81_RS11880 | -
rxn15213_c0: D-glucuronate aldose-ketose-isomerase | beta-D-Glucuronic acid <-> D-Fructuronate | cytosol_0 | 5.3.1.12 | ACZ81_RS11880 | -
rxn01291_c0: L-Arabitol:NADP+ 1-oxidoreductase | NADP + L-Lyxitol <-> NADPH + H+ + L-Arabinose | cytosol_0 | 1.1.1.21 | ACZ81_RS18510 | -
rxn01292_c0: L Arabinose aldose ketose isomerase | L-Arabinose <-> L-Ribulose | cytosol_0 | 5.3.1.4 | ACZ81_RS07965 or ACZ81_RS17255 | -
rxn16048_c0: 2-dehydro-3-deoxy-D-arabinonate hydro-lyase (2,5-dioxopentanoate-forming) | 2-Dehydro-3-deoxy-D-xylonate -> H2O + 2,5-Dioxopentanoate | cytosol_0 | 4.2.1.141 | ACZ81_RS00075 | -
rxn00196_c0: 2,5-dioxopentanoate:NADP+ 5-oxidoreductase | H2O + NADP + 2,5-Dioxopentanoate -> NADPH + 2-Oxoglutarate + 2 H+ | cytosol_0 | 1.2.1.26, 1.2.1.3 | ACZ81_RS02375 | -

Genes: ACZ81_RS17035, ACZ81_RS11850, ACZ81_RS07965, ACZ81_RS17255, ACZ81_RS15045, ACZ81_RS04730, ACZ81_RS11845, ACZ81_RS11880, ACZ81_RS02375, ACZ81_RS01925, ACZ81_RS00965, ACZ81_RS11875, ACZ81_RS18510, ACZ81_RS08695, ACZ81_RS11885, ACZ81_RS00075